One subsystem of Gut microbiome atlas model msp_0128, a genome-scale metabolic model of Butyricimonas virosa (metagenomic species pangenome msp_0128): 6 reactions.
The model file names no subsystems; reactions are grouped by the subsystem or pathway that their identifiers have in BiGG, VMH, KEGG or MetaCyc, so a group may be only a fragment of its pathway.

1. L-Aspartate 1-carboxy-lyase, EC 4.1.1.11, 4.1.1.15
   L-Aspartate + H+ => CO2 + beta-Alanine  (cytosol)

2. L-Lysine:beta-alanine ligase (AMP-forming), EC 6.3.2.11
   ATP + L-Lysine + beta-Alanine => PPi + AMP + beta-Alanyl-L-lysine  (cytosol)

3. L-Arginine:beta-alanine ligase (AMP-forming), EC 6.3.2.11
   ATP + L-Arginine + beta-Alanine => PPi + AMP + beta-Alanyl-L-arginine  (cytosol)

4. (R)-Pantoate:beta-alanine ligase (AMP-forming), EC 6.3.2.1
   ATP + beta-Alanine + Pantoate => PPi + AMP + PAN  (cytosol)

5. beta-Aminopropion aldehyde:NAD+ oxidoreductase, EC 1.2.1.3
   H2O + NAD + 3-Aminopropanal => NADH + 2 H+ + beta-Alanine  (cytosol)

6. Propanoyl-CoA:(acceptor) 2,3-oxidoreductase, EC 1.3.99.3
   Acrylyl-CoA + FADH2 => FAD + Propionyl-CoA  (cytosol)

Subsystem: beta-Alanine metabolism